SRR9206431.asm1 (Gibbons-Lab/2021_microbiome_course_data): Purine and Pyrimidine Biosynthesis
Organism: an organism or community that the file does not name
28 reactions and 30 genes.
The model file names no subsystems; reactions are grouped by the subsystem or pathway that their identifiers have in BiGG, VMH, KEGG or MetaCyc, so a group may be only a fragment of its pathway.

1. Adenylosuccinate synthase (ADSS), EC 6.3.4.4
   L-Aspartate + GTP + IMP -> N6-(1,2-Dicarboxyethyl)-AMP + GDP + 2 H+ + Phosphate  (cytosol)
   Genes: k141_62_16

2. Adenylsuccinate lyase (ADSL1r), EC 4.3.2.2
   N6-(1,2-Dicarboxyethyl)-AMP <-> AMP + Fumarate  (cytosol)
   Genes: k141_22_32

3. Adenylosuccinate lyase (ADSL2r), EC 4.3.2.2
   (S)-2-[5-Amino-1-(5-phospho-D-ribosyl)imidazole-4-carboxamido]succinate <-> 5-Amino-1-(5-Phospho-D-ribosyl)imidazole-4-carboxamide + Fumarate  (cytosol)
   Genes: k141_22_32

4. Phosphoribosylaminoimidazolecarboxamide formyltransferase (AICART), EC 2.1.2.3
   10-Formyltetrahydrofolate + 5-Amino-1-(5-Phospho-D-ribosyl)imidazole-4-carboxamide <-> 5-Formamido-1-(5-phospho-D-ribosyl)imidazole-4-carboxamide + 5,6,7,8-Tetrahydrofolate  (cytosol)
   Genes: k141_12_46 or k141_44_13

5. IMP cyclohydrolase (IMPC), EC 2.1.2.3, 3.5.4.10
   H2O + IMP <-> 5-Formamido-1-(5-phospho-D-ribosyl)imidazole-4-carboxamide  (cytosol)
   Genes: k141_12_46 or k141_44_13

6. Phosphoribosylglycinamide formyltransferase (GARFT), EC 2.1.2.2
   10-Formyltetrahydrofolate + N1-(5-Phospho-D-ribosyl)glycinamide <-> N2-Formyl-N1-(5-phospho-D-ribosyl)glycinamide + H+ + 5,6,7,8-Tetrahydrofolate  (cytosol)
   Genes: k141_30_13 or k141_46_227 or k141_79_139 or k141_79_45

7. Phosphoribosylformylglycinamidine synthase (PRFGS), EC 6.3.5.3
   ATP + N2-Formyl-N1-(5-phospho-D-ribosyl)glycinamide + L-Glutamine + H2O -> ADP + 2-(Formamido)-N1-(5-phospho-D-ribosyl)acetamidine + L-Glutamate + 2 H+ + Phosphate  (cytosol)
   Genes: k141_43_45

8. Phosphoribosylaminoimidazole synthase (PRAIS), EC 6.3.3.1
   ATP + 2-(Formamido)-N1-(5-phospho-D-ribosyl)acetamidine -> ADP + 5-amino-1-(5-phospho-D-ribosyl)imidazole + H+ + Phosphate  (cytosol)
   Genes: k141_79_139

9. Phosphoribosylaminoimidazole carboxylase (AIRC2), EC 6.3.4.18
   5-amino-1-(5-phospho-D-ribosyl)imidazole + ATP + Bicarbonate -> 5-phosphoribosyl-5-carboxyaminoimidazole + ADP + H+ + Phosphate  (cytosol)
   Genes: k141_105_55 or k141_46_227

10. Phosphoribosylaminoimidazole carboxylase (mutase rxn) (AIRC3), EC 5.4.99.18
   5-amino-1-(5-phospho-D-ribosyl)imidazole-4-carboxylate <-> 5-phosphoribosyl-5-carboxyaminoimidazole  (cytosol)
   Genes: k141_105_55

11. Fumarate dependent DHORD (DHORDfum), EC 1.3.98.1
   (S)-Dihydroorotate + Fumarate -> Orotate + Succinate  (cytosol)
   Genes: k141_24_31 or k141_46_4

12. Orotate phosphoribosyltransferase (ORPT), EC 2.4.2.10
   Orotidine 5'-phosphate + Diphosphate <-> Orotate + 5-Phospho-alpha-D-ribose 1-diphosphate  (cytosol)
   Genes: k141_64_26

13. Glutamine phosphoribosyldiphosphate amidotransferase (GLUPRT), EC 2.4.2.14
   L-Glutamine + H2O + 5-Phospho-alpha-D-ribose 1-diphosphate -> L-Glutamate + Diphosphate + 5-Phospho-beta-D-ribosylamine  (cytosol)
   Genes: k141_12_80 or k141_62_89

14. Phosphoribosylglycinamide synthase (PRAGSr), EC 6.3.4.13
   ATP + Glycine + 5-Phospho-beta-D-ribosylamine <-> ADP + N1-(5-Phospho-D-ribosyl)glycinamide + H+ + Phosphate  (cytosol)
   Genes: k141_79_139

15. GAR transformylase-T (GART), EC 2.1.2.-
   ATP + Formate + N1-(5-Phospho-D-ribosyl)glycinamide -> ADP + N2-Formyl-N1-(5-phospho-D-ribosyl)glycinamide + H+ + Phosphate  (cytosol)
   Genes: k141_46_227 or k141_79_45

16. Aspartate carbamoyltransferase (ASPCT), EC 2.1.3.2
   L-Aspartate + Carbamoyl phosphate -> N-Carbamoyl-L-aspartate + H+ + Phosphate  (cytosol)
   Genes: k141_12_82 or k141_46_201 or (k141_46_201 and k141_46_202) or (k141_46_201 and k141_66_56)

17. Dihydroorotase (DHORTS), EC 3.5.2.3
   (S)-Dihydroorotate + H2O <-> N-Carbamoyl-L-aspartate + H+  (cytosol)
   Genes: k141_12_82 or k141_66_56

18. CTP synthase (glutamine) (CTPS2), EC 6.3.4.2
   ATP + L-Glutamine + H2O + UTP -> ADP + CTP + L-Glutamate + 2 H+ + Phosphate  (cytosol)
   Genes: k141_110_39

19. Dihydoorotic acid dehydrogenase (quinone8) (DHORD2)
   (S)-Dihydroorotate + Ubiquinone-8 -> Orotate + Ubiquinol-8  (cytosol)
   Genes: k141_46_5 or (k141_46_4 and k141_46_5)

20. Dihydroorotic acid (menaquinone-8) (DHORD5)
   (S)-Dihydroorotate + Menaquinone 8 -> Menaquinol 8 + Orotate  (cytosol)
   Genes: k141_46_4 and k141_46_5

21. Dihydoorotic acid dehydrogenase  irreversible (DHORDi), EC 1.3.99.11
   (S)-Dihydroorotate + O2 -> Hydrogen peroxide + Orotate  (cytosol)
   Genes: k141_46_4 or (k141_46_4 and k141_46_5)

22. IMP dehydrogenase (IMPD), EC 1.1.1.205
   H2O + IMP + NAD+ -> H+ + NADH + Xanthosine 5'-phosphate  (cytosol)
   Genes: k141_22_15

23. GMP synthase (GMPS), EC 6.3.5.2
   ATP + Ammonium + Xanthosine 5'-phosphate -> AMP + GMP + 2 H+ + Diphosphate  (cytosol)
   Genes: k141_41_24 or k141_83_9

24. Guanylate kinase  GMPdATP (GK2), EC 2.7.4.8
   DATP + GMP <-> DADP + GDP  (cytosol)
   Genes: k141_39_41

25. GMP synthase (GMPS2), EC 6.3.5.2
   ATP + L-Glutamine + H2O + Xanthosine 5'-phosphate -> AMP + L-Glutamate + GMP + 2 H+ + Diphosphate  (cytosol)
   Genes: k141_41_24 or k141_83_9

26. Orotidine-5'-phosphate decarboxylase (OMPDC), EC 4.1.1.23
   H+ + Orotidine 5'-phosphate -> CO2 + UMP  (cytosol)
   Genes: k141_84_42

27. Phosphoribosylaminoimidazolesuccinocarboxamide synthase (PRASCSi), EC 6.3.2.6
   5-amino-1-(5-phospho-D-ribosyl)imidazole-4-carboxylate + L-Aspartate + ATP -> (S)-2-[5-Amino-1-(5-phospho-D-ribosyl)imidazole-4-carboxamido]succinate + ADP + H+ + Phosphate  (cytosol)
   Genes: k141_84_34

28. YUMP synthetase (YUMPS)
   Alpha-D-Ribose 5-phosphate + Uracil <-> H2O + Pseudouridine 5 phosphate  (cytosol)
   Genes: k141_79_173 or (k141_22_33 and k141_64_46)